One subsystem of Paracoccus_seperateNitrification_completeMedia (Riemer1818/cattlelyst_models_2021), a genome-scale metabolic model of Paracoccus denitrificans: 3 reactions and 4 genes.
The model file names no subsystems; reactions are grouped by the subsystem or pathway that their identifiers have in BiGG, VMH, KEGG or MetaCyc, so a group may be only a fragment of its pathway.

1. (5-Glutamyl)-peptide:amino-acid 5-glutamyltransferase, EC 2.3.2.2
   L-Glutamate + L-3-Cyanoalanine <-> H2O + gamma-Glutamyl-beta-cyanoalanine  (cytosol_0)
   Genes: fig|266.10.peg.4206

2. formamide hydro lyase cyanide forming, EC 2.7.1.59, 4.2.1.66, 5.1.3.8
   Formamide <-> H2O + HCN  (cytosol_0)
   Genes: fig|266.10.peg.4852 or fig|266.10.peg.3298

3. (Z)-phenylacetaldehyde-oxime hydro-lyase, EC 4.99.1.7
   (Z)-Phenylacetaldehyde oxime <-> H2O + Benzyl cyanide  (cytosol_0)
   Genes: fig|266.10.peg.2834

Genes: fig|266.10.peg.4206, fig|266.10.peg.4852, fig|266.10.peg.3298, fig|266.10.peg.2834

Subsystem: Cyanoamino acid metabolism